Transport reactions in Homo sapiens (part 22 of 23)
Subsystem of blankName (saracardoso/Metabolic_Models), a genome-scale metabolic model of Homo sapiens. It holds 4034 reactions and 586 genes.

3810. Transport of 1-Arachidonoylglycerophosphoinositol (MAR11585)
   1-Arachidonoylglycerophosphoinositol [cytosol] => 1-Arachidonoylglycerophosphoinositol [extracellular]
   Evidence: PMID 8145081 Closed in the default model.

3811. Transport of 1-Arachidonoylglycerophosphoinositol, Vescicular (MAR11650)
   1-Arachidonoylglycerophosphoinositol [extracellular] => 1-Arachidonoylglycerophosphoinositol [cytosol]
   Evidence: PMID 10856719 Closed in the default model.

3812. Transport of 1-Stearoylglycerophosphoinositol (MAR11586)
   1-Stearoylglycerophosphoinositol [cytosol] => 1-Stearoylglycerophosphoinositol [extracellular]
   Evidence: PMID 8145081 Closed in the default model.

3813. Transport of 1-Stearoylglycerophosphoinositol, Vescicular (MAR11652)
   1-Stearoylglycerophosphoinositol [extracellular] => 1-Stearoylglycerophosphoinositol [cytosol]
   Evidence: PMID 10856719 Closed in the default model.

3814. Transport of 1-Docosahexenoylglycerophosphocholine (Delta 4, 7, 10, 13, 16, 19), Sn1-Lpc (22:6) (MAR11587), EC 3.6.3.44, 3.6.3.1
   ATP [cytosol] + H2O [cytosol] + 1-Docosahexenoylglycerophosphocholine (Delta 4, 7, 10, 13, 16, 19), Sn1-Lpc (22:6) [cytosol] => ADP [cytosol] + H+ [cytosol] + Pi [cytosol] + 1-Docosahexenoylglycerophosphocholine (Delta 4, 7, 10, 13, 16, 19), Sn1-Lpc (22:6) [extracellular]
   Genes: ABCB4 or ATP8B1 or ATP8B2 or ABCA1 or ATP10A
   Evidence: PMID 9070263, 11355874, 25947375 Closed in the default model.

3815. Transport of 1-Docosahexenoylglycerophosphocholine (Delta 4, 7, 10, 13, 16, 19), Sn1-Lpc (22:6), Vescicular (MAR11674), EC 3.6.3.44, 3.6.3.1
   1-Docosahexenoylglycerophosphocholine (Delta 4, 7, 10, 13, 16, 19), Sn1-Lpc (22:6) [extracellular] => 1-Docosahexenoylglycerophosphocholine (Delta 4, 7, 10, 13, 16, 19), Sn1-Lpc (22:6) [cytosol]
   Evidence: PMID 10856719 Closed in the default model.

3816. Transport of 2-Linoleoylglycerophosphocholine (MAR11588), EC 3.6.3.44, 3.6.3.1
   ATP [cytosol] + H2O [cytosol] + 2-Linoleoylglycerophosphocholine [cytosol] => ADP [cytosol] + H+ [cytosol] + Pi [cytosol] + 2-Linoleoylglycerophosphocholine [extracellular]
   Genes: ABCB4 or ATP8B1 or ATP8B2 or ABCA1 or ATP10A
   Evidence: PMID 9070263, 11355874, 25947375 Closed in the default model.

3817. Transport of 2-Linoleoylglycerophosphocholine, Vescicular (MAR11653)
   2-Linoleoylglycerophosphocholine [extracellular] => 2-Linoleoylglycerophosphocholine [cytosol]
   Evidence: PMID 10856719 Closed in the default model.

3818. Transport of 2-Oleoylglycerophosphocholine (MAR11589), EC 3.6.3.44, 3.6.3.1
   ATP [cytosol] + H2O [cytosol] + 2-Oleoylglycerophosphocholine [cytosol] => ADP [cytosol] + H+ [cytosol] + Pi [cytosol] + 2-Oleoylglycerophosphocholine [extracellular]
   Genes: ABCB4 or ATP8B1 or ATP8B2 or ABCA1 or ATP10A
   Evidence: PMID 9070263, 11355874, 25947375 Closed in the default model.

3819. Transport of 2-Oleoylglycerophosphocholine, Vescicular (MAR11654)
   2-Oleoylglycerophosphocholine [extracellular] => 2-Oleoylglycerophosphocholine [cytosol]
   Evidence: PMID 10856719 Closed in the default model.

3820. Transport of 2-Stearoylglycerophosphocholine (MAR11590), EC 3.6.3.44, 3.6.3.1
   ATP [cytosol] + H2O [cytosol] + 2-Stearoylglycerophosphocholine [cytosol] => ADP [cytosol] + H+ [cytosol] + Pi [cytosol] + 2-Stearoylglycerophosphocholine [extracellular]
   Genes: ABCB4 or ATP8B1 or ATP8B2 or ABCA1 or ATP10A
   Evidence: PMID 9070263, 11355874, 25947375 Closed in the default model.

3821. Transport of 2-Stearoylglycerophosphocholine, Vescicular (MAR11655)
   2-Stearoylglycerophosphocholine [extracellular] => 2-Stearoylglycerophosphocholine [cytosol]
   Evidence: PMID 10856719 Closed in the default model.

3822. Transport of 1-Arachidonoyl-Glycero-3-Phosphocholine (MAR11591), EC 3.6.3.44, 3.6.3.1
   ATP [cytosol] + H2O [cytosol] + 1-Arachidonoyl-Glycero-3-Phosphocholine [cytosol] => ADP [cytosol] + H+ [cytosol] + Pi [cytosol] + 1-Arachidonoyl-Glycero-3-Phosphocholine [extracellular]
   Genes: ABCB4 or ATP8B1 or ATP8B2 or ABCA1 or ATP10A
   Evidence: PMID 9070263, 11355874, 25947375 Closed in the default model.

3823. Transport of 1-Arachidonoyl-Glycero-3-Phosphocholine, Vescicular (MAR11656)
   1-Arachidonoyl-Glycero-3-Phosphocholine [extracellular] => 1-Arachidonoyl-Glycero-3-Phosphocholine [cytosol]
   Evidence: PMID 10856719 Closed in the default model.

3824. Transport of 1-Docosahexaenoylglycerophosphocholine (MAR11592), EC 3.6.3.44, 3.6.3.1
   ATP [cytosol] + H2O [cytosol] + 1-Docosahexaenoylglycerophosphocholine [cytosol] => ADP [cytosol] + H+ [cytosol] + Pi [cytosol] + 1-Docosahexaenoylglycerophosphocholine [extracellular]
   Genes: ABCB4 or ATP8B1 or ATP8B2 or ABCA1 or ATP10A
   Evidence: PMID 9070263, 11355874, 25947375 Closed in the default model.

3825. Transport of 1-Docosahexaenoylglycerophosphocholine, Vescicular (MAR11657)
   1-Docosahexaenoylglycerophosphocholine [extracellular] => 1-Docosahexaenoylglycerophosphocholine [cytosol]
   Evidence: PMID 10856719 Closed in the default model.

3826. Transport of 1-Eicosadienoylglycerophosphocholine (Delta 11, 14) (MAR11593), EC 3.6.3.44, 3.6.3.1
   ATP [cytosol] + H2O [cytosol] + 1-Eicosadienoylglycerophosphocholine (Delta 11,14) [cytosol] => ADP [cytosol] + H+ [cytosol] + Pi [cytosol] + 1-Eicosadienoylglycerophosphocholine (Delta 11,14) [extracellular]
   Genes: ABCB4 or ATP8B1 or ATP8B2 or ABCA1 or ATP10A
   Evidence: PMID 9070263, 11355874, 25947375 Closed in the default model.

3827. Transport of 1-Eicosadienoylglycerophosphocholine (Delta 11, 14), Vescicular (MAR11658)
   1-Eicosadienoylglycerophosphocholine (Delta 11,14) [extracellular] => 1-Eicosadienoylglycerophosphocholine (Delta 11,14) [cytosol]
   Evidence: PMID 10856719 Closed in the default model.

3828. Transport of 1-Eicosatrienoylglycerophosphocholine (Delta 11, 14, 17) (MAR11594), EC 3.6.3.44, 3.6.3.1
   ATP [cytosol] + H2O [cytosol] + 1-Eicosatrienoylglycerophosphocholine (Delta 11, 14, 17) [cytosol] => ADP [cytosol] + H+ [cytosol] + Pi [cytosol] + 1-Eicosatrienoylglycerophosphocholine (Delta 11, 14, 17) [extracellular]
   Genes: ABCB4 or ATP8B1 or ATP8B2 or ABCA1 or ATP10A
   Evidence: PMID 9070263, 11355874, 25947375 Closed in the default model.

3829. Transport of 1-Eicosatrienoylglycerophosphocholine (Delta 11, 14, 17), Vescicular (MAR11659)
   1-Eicosatrienoylglycerophosphocholine (Delta 11, 14, 17) [extracellular] => 1-Eicosatrienoylglycerophosphocholine (Delta 11, 14, 17) [cytosol]
   Evidence: PMID 10856719 Closed in the default model.

3830. Transport of 1-Heptadecanoylglycerophosphocholine (MAR11595), EC 3.6.3.44, 3.6.3.1
   ATP [cytosol] + H2O [cytosol] + 1-Heptadecanoylglycerophosphocholine [cytosol] => ADP [cytosol] + H+ [cytosol] + Pi [cytosol] + 1-Heptadecanoylglycerophosphocholine [extracellular]
   Genes: ABCB4 or ATP8B1 or ATP8B2 or ABCA1 or ATP10A
   Evidence: PMID 9070263, 11355874, 25947375 Closed in the default model.

3831. Transport of 1-Heptadecanoylglycerophosphocholine, Vescicular (MAR11660)
   1-Heptadecanoylglycerophosphocholine [extracellular] => 1-Heptadecanoylglycerophosphocholine [cytosol]
   Evidence: PMID 10856719 Closed in the default model.

3832. Transport of 1-Linoleoylglycerophosphocholine (Delta 9, 12) (MAR11596), EC 3.6.3.44, 3.6.3.1
   ATP [cytosol] + H2O [cytosol] + 1-Linoleoylglycerophosphocholine (Delta 9,12) [cytosol] => ADP [cytosol] + H+ [cytosol] + Pi [cytosol] + 1-Linoleoylglycerophosphocholine (Delta 9,12) [extracellular]
   Genes: ABCB4 or ATP8B1 or ATP8B2 or ABCA1 or ATP10A
   Evidence: PMID 9070263, 11355874, 25947375 Closed in the default model.

3833. Transport of 1-Linoleoylglycerophosphocholine (Delta 9, 12), Vescicular (MAR11661), EC 3.6.3.44, 3.6.3.1
   1-Linoleoylglycerophosphocholine (Delta 9,12) [extracellular] => 1-Linoleoylglycerophosphocholine (Delta 9,12) [cytosol]
   Evidence: PMID 10856719 Closed in the default model.

3834. Transport of 1-Myristoylglycerophosphocholine (MAR11597), EC 3.6.3.44, 3.6.3.1
   ATP [cytosol] + H2O [cytosol] + 1-Myristoylglycerophosphocholine [cytosol] => ADP [cytosol] + H+ [cytosol] + Pi [cytosol] + 1-Myristoylglycerophosphocholine [extracellular]
   Genes: ABCB4 or ATP8B1 or ATP8B2 or ABCA1 or ATP10A
   Evidence: PMID 9070263, 11355874, 25947375 Closed in the default model.

3835. Transport of 1-Myristoylglycerophosphocholine, Vescicular (MAR11662)
   1-Myristoylglycerophosphocholine [extracellular] => 1-Myristoylglycerophosphocholine [cytosol]
   Evidence: PMID 10856719 Closed in the default model.

3836. Transport of 1-Pentadecanoylglycerophosphocholine, Sn1-Lpc (15:0) (MAR11598), EC 3.6.3.44, 3.6.3.1
   ATP [cytosol] + H2O [cytosol] + 1-Pentadecanoylglycerophosphocholine, Sn1-Lpc (15:0) [cytosol] => ADP [cytosol] + H+ [cytosol] + Pi [cytosol] + 1-Pentadecanoylglycerophosphocholine, Sn1-Lpc (15:0) [extracellular]
   Genes: ABCB4 or ATP8B1 or ATP8B2 or ABCA1 or ATP10A
   Evidence: PMID 9070263, 11355874, 25947375 Closed in the default model.

3837. Transport of 1-Pentadecanoylglycerophosphocholine, Sn1-Lpc (15:0), Vescicular (MAR11663)
   1-Pentadecanoylglycerophosphocholine, Sn1-Lpc (15:0) [extracellular] => 1-Pentadecanoylglycerophosphocholine, Sn1-Lpc (15:0) [cytosol]
   Evidence: PMID 10856719 Closed in the default model.

3838. Transport of 1-Octadeca-Trienoylglycerophosphocholine, Sn1-Lpc (18:3, Delta 9, 12, 15) (MAR11599), EC 3.6.3.44, 3.6.3.1
   ATP [cytosol] + H2O [cytosol] + 1-Octadeca-Trienoylglycerophosphocholine, Sn1-Lpc (18:3, Delta 9, 12, 15) [cytosol] => ADP [cytosol] + H+ [cytosol] + Pi [cytosol] + 1-Octadeca-Trienoylglycerophosphocholine, Sn1-Lpc (18:3, Delta 9, 12, 15) [extracellular]
   Genes: ABCB4 or ATP8B1 or ATP8B2 or ABCA1 or ATP10A
   Evidence: PMID 9070263, 11355874, 25947375 Closed in the default model.

3839. Transport of 1-Octadeca-Trienoylglycerophosphocholine, Sn1-Lpc (18:3, Delta 9, 12, 15), Vescicular (MAR11664)
   1-Octadeca-Trienoylglycerophosphocholine, Sn1-Lpc (18:3, Delta 9, 12, 15) [extracellular] => 1-Octadeca-Trienoylglycerophosphocholine, Sn1-Lpc (18:3, Delta 9, 12, 15) [cytosol]
   Evidence: PMID 10856719 Closed in the default model.

3840. Transport of 1-Octadeca-Trienoylglycerophosphocholine, Sn1-Lpc (18:3, Delta 6, 9, 12) (MAR11600), EC 3.6.3.44, 3.6.3.1
   ATP [cytosol] + H2O [cytosol] + 1-Octadeca-Trienoylglycerophosphocholine, Sn1-Lpc (18:3, Delta 6, 9, 12) [cytosol] => ADP [cytosol] + H+ [cytosol] + Pi [cytosol] + 1-Octadeca-Trienoylglycerophosphocholine, Sn1-Lpc (18:3, Delta 6, 9, 12) [extracellular]
   Genes: ABCB4 or ATP8B1 or ATP8B2 or ABCA1 or ATP10A
   Evidence: PMID 9070263, 11355874, 25947375 Closed in the default model.

3841. Transport of 1-Octadeca-Trienoylglycerophosphocholine, Sn1-Lpc (18:3, Delta 6, 9, 12), Vescicular (MAR11665)
   1-Octadeca-Trienoylglycerophosphocholine, Sn1-Lpc (18:3, Delta 6, 9, 12) [extracellular] => 1-Octadeca-Trienoylglycerophosphocholine, Sn1-Lpc (18:3, Delta 6, 9, 12) [cytosol]
   Evidence: PMID 10856719 Closed in the default model.

3842. Transport of 1-NoNADecanoylglycerophosphocholine, Sn1-Lpc (19:0) (MAR11601), EC 3.6.3.44, 3.6.3.1
   ATP [cytosol] + H2O [cytosol] + 1-Nonadecanoylglycerophosphocholine, Sn1-Lpc (19:0) [cytosol] => ADP [cytosol] + H+ [cytosol] + Pi [cytosol] + 1-Nonadecanoylglycerophosphocholine, Sn1-Lpc (19:0) [extracellular]
   Genes: ABCB4 or ATP8B1 or ATP8B2 or ABCA1 or ATP10A
   Evidence: PMID 9070263, 11355874, 25947375 Closed in the default model.

3843. Transport of 1-NoNADecanoylglycerophosphocholine, Sn1-Lpc (19:0), Vescicular (MAR11666), EC 3.6.3.44, 3.6.3.1
   1-Nonadecanoylglycerophosphocholine, Sn1-Lpc (19:0) [extracellular] => 1-Nonadecanoylglycerophosphocholine, Sn1-Lpc (19:0) [cytosol]
   Evidence: PMID 10856719 Closed in the default model.

3844. Transport of 1-Eicosenoylglycerophosphocholine (Delta 11) , Sn1-Lpc (20:1) (MAR11602), EC 3.6.3.44, 3.6.3.1
   ATP [cytosol] + H2O [cytosol] + 1-Eicosenoylglycerophosphocholine (Delta 11) ,Sn1-Lpc (20:1) [cytosol] => ADP [cytosol] + H+ [cytosol] + Pi [cytosol] + 1-Eicosenoylglycerophosphocholine (Delta 11) ,Sn1-Lpc (20:1) [extracellular]
   Genes: ABCB4 or ATP8B1 or ATP8B2 or ABCA1 or ATP10A
   Evidence: PMID 9070263, 11355874, 25947375 Closed in the default model.

3845. Transport of 1-Eicosenoylglycerophosphocholine (Delta 11) , Sn1-Lpc (20:1), Vescicular (MAR11667), EC 3.6.3.44, 3.6.3.1
   1-Eicosenoylglycerophosphocholine (Delta 11) ,Sn1-Lpc (20:1) [extracellular] => 1-Eicosenoylglycerophosphocholine (Delta 11) ,Sn1-Lpc (20:1) [cytosol]
   Evidence: PMID 10856719 Closed in the default model.

3846. Transport of 1-Dihomo-Linolenoylglycerophosphocholine (20:3, Delta 8, 11, 14), Lysopc A C20:3 (MAR11603), EC 3.6.3.44, 3.6.3.1
   ATP [cytosol] + H2O [cytosol] + 1-Dihomo-Linolenoylglycerophosphocholine (20:3, Delta 8, 11, 14), Lysopc A C20:3 [cytosol] => ADP [cytosol] + H+ [cytosol] + Pi [cytosol] + 1-Dihomo-Linolenoylglycerophosphocholine (20:3, Delta 8, 11, 14), Lysopc A C20:3 [extracellular]
   Genes: ABCB4 or ATP8B1 or ATP8B2 or ABCA1 or ATP10A
   Evidence: PMID 9070263, 11355874, 25947375 Closed in the default model.

3847. Transport of 1-Dihomo-Linolenoylglycerophosphocholine (20:3, Delta 8, 11, 14), Lysopc A C20:3, Vescicular (MAR11668), EC 3.6.3.44, 3.6.3.1
   1-Dihomo-Linolenoylglycerophosphocholine (20:3, Delta 8, 11, 14), Lysopc A C20:3 [extracellular] => 1-Dihomo-Linolenoylglycerophosphocholine (20:3, Delta 8, 11, 14), Lysopc A C20:3 [cytosol]
   Evidence: PMID 10856719 Closed in the default model.

3848. Transport of 1-Eicosatetraenoylglycerophosphocholine (Delta 8, 11, 14, 17), Sn1-Lpc (20:4) (MAR11604), EC 3.6.3.44, 3.6.3.1
   ATP [cytosol] + H2O [cytosol] + 1-Eicosatetraenoylglycerophosphocholine (Delta 8, 11, 14, 17), Sn1-Lpc (20:4) [cytosol] => ADP [cytosol] + H+ [cytosol] + Pi [cytosol] + 1-Eicosatetraenoylglycerophosphocholine (Delta 8, 11, 14, 17), Sn1-Lpc (20:4) [extracellular]
   Genes: ABCB4 or ATP8B1 or ATP8B2 or ABCA1 or ATP10A
   Evidence: PMID 9070263, 11355874, 25947375 Closed in the default model.

3849. Transport of 1-Eicosatetraenoylglycerophosphocholine (Delta 8, 11, 14, 17), Sn1-Lpc (20:4), Vescicular (MAR11669), EC 3.6.3.44, 3.6.3.1
   1-Eicosatetraenoylglycerophosphocholine (Delta 8, 11, 14, 17), Sn1-Lpc (20:4) [extracellular] => 1-Eicosatetraenoylglycerophosphocholine (Delta 8, 11, 14, 17), Sn1-Lpc (20:4) [cytosol]
   Evidence: PMID 10856719 Closed in the default model.

3850. Transport of 1-Eicosapentenoylglycerophosphocholine (Delta 5, 8, 11, 14, 17), Sn1-Lpc (20:5) (MAR11605), EC 3.6.3.44, 3.6.3.1
   ATP [cytosol] + H2O [cytosol] + 1-Eicosapentenoylglycerophosphocholine (Delta 5, 8, 11, 14, 17), Sn1-Lpc (20:5) [cytosol] => ADP [cytosol] + H+ [cytosol] + Pi [cytosol] + 1-Eicosapentenoylglycerophosphocholine (Delta 5, 8, 11, 14, 17), Sn1-Lpc (20:5) [extracellular]
   Genes: ABCB4 or ATP8B1 or ATP8B2 or ABCA1 or ATP10A
   Evidence: PMID 9070263, 11355874, 25947375 Closed in the default model.

3851. Transport of 1-Eicosapentenoylglycerophosphocholine (Delta 5, 8, 11, 14, 17), Sn1-Lpc (20:5), Vescicular (MAR11670), EC 3.6.3.44, 3.6.3.1
   1-Eicosapentenoylglycerophosphocholine (Delta 5, 8, 11, 14, 17), Sn1-Lpc (20:5) [extracellular] => 1-Eicosapentenoylglycerophosphocholine (Delta 5, 8, 11, 14, 17), Sn1-Lpc (20:5) [cytosol]
   Evidence: PMID 10856719 Closed in the default model.

3852. Transport of 1-Docosatetraenoylglycerophosphocholine (Delta 7, 10, 13, 16), Sn1-Lpc (22:4) (MAR11606), EC 3.6.3.44, 3.6.3.1
   ATP [cytosol] + H2O [cytosol] + 1-Docosatetraenoylglycerophosphocholine (Delta 7, 10, 13, 16), Sn1-Lpc (22:4) [cytosol] => ADP [cytosol] + H+ [cytosol] + Pi [cytosol] + 1-Docosatetraenoylglycerophosphocholine (Delta 7, 10, 13, 16), Sn1-Lpc (22:4) [extracellular]
   Genes: ABCB4 or ATP8B1 or ATP8B2 or ABCA1 or ATP10A
   Evidence: PMID 9070263, 11355874, 25947375 Closed in the default model.

3853. Transport of 1-Docosatetraenoylglycerophosphocholine (Delta 7, 10, 13, 16), Sn1-Lpc (22:4), Vescicular (MAR11671), EC 3.6.3.44, 3.6.3.1
   1-Docosatetraenoylglycerophosphocholine (Delta 7, 10, 13, 16), Sn1-Lpc (22:4) [extracellular] => 1-Docosatetraenoylglycerophosphocholine (Delta 7, 10, 13, 16), Sn1-Lpc (22:4) [cytosol]
   Evidence: PMID 10856719 Closed in the default model.

3854. Transport of 1-Docosapentenoylglycerophosphocholine (Delta 7, 10, 13, 16, 19), Sn1-Lpc (22:5)-W3 (MAR11607), EC 3.6.3.44, 3.6.3.1
   ATP [cytosol] + H2O [cytosol] + 1-Docosapentenoylglycerophosphocholine (Delta 7, 10, 13, 16, 19), Sn1-Lpc (22:5)-W3 [cytosol] => ADP [cytosol] + H+ [cytosol] + Pi [cytosol] + 1-Docosapentenoylglycerophosphocholine (Delta 7, 10, 13, 16, 19), Sn1-Lpc (22:5)-W3 [extracellular]
   Genes: ABCB4 or ATP8B1 or ATP8B2 or ABCA1 or ATP10A
   Evidence: PMID 9070263, 11355874, 25947375 Closed in the default model.

3855. Transport of 1-Docosapentenoylglycerophosphocholine (Delta 7, 10, 13, 16, 19), Sn1-Lpc (22:5)-W3, Vescicular (MAR11672), EC 3.6.3.44, 3.6.3.1
   1-Docosapentenoylglycerophosphocholine (Delta 7, 10, 13, 16, 19), Sn1-Lpc (22:5)-W3 [extracellular] => 1-Docosapentenoylglycerophosphocholine (Delta 7, 10, 13, 16, 19), Sn1-Lpc (22:5)-W3 [cytosol]
   Evidence: PMID 10856719 Closed in the default model.

3856. Transport of 1-Docosapentenoylglycerophosphocholine (Delta 4, 7, 10, 13, 16), Sn1-Lpc (22:5)-W6 (MAR11608), EC 3.6.3.44, 3.6.3.1
   ATP [cytosol] + H2O [cytosol] + 1-Docosapentenoylglycerophosphocholine (Delta 4, 7, 10, 13, 16), Sn1-Lpc (22:5)-W6 [cytosol] => ADP [cytosol] + H+ [cytosol] + Pi [cytosol] + 1-Docosapentenoylglycerophosphocholine (Delta 4, 7, 10, 13, 16), Sn1-Lpc (22:5)-W6 [extracellular]
   Genes: ABCB4 or ATP8B1 or ATP8B2 or ABCA1 or ATP10A
   Evidence: PMID 9070263, 11355874, 25947375 Closed in the default model.

3857. Transport of 1-Docosapentenoylglycerophosphocholine (Delta 4, 7, 10, 13, 16), Sn1-Lpc (22:5)-W6, Vescicular (MAR11673), EC 3.6.3.44, 3.6.3.1
   1-Docosapentenoylglycerophosphocholine (Delta 4, 7, 10, 13, 16), Sn1-Lpc (22:5)-W6 [extracellular] => 1-Docosapentenoylglycerophosphocholine (Delta 4, 7, 10, 13, 16), Sn1-Lpc (22:5)-W6 [cytosol]
   Evidence: PMID 10856719 Closed in the default model.

3858. Transport of 1-Lignocericylglycerophosphocholine (24:0), Lysopc A C24 (MAR11609), EC 3.6.3.44, 3.6.3.1
   ATP [cytosol] + H2O [cytosol] + 1-Lignocericylglycerophosphocholine (24:0), Lysopc A C24 [cytosol] => ADP [cytosol] + H+ [cytosol] + Pi [cytosol] + 1-Lignocericylglycerophosphocholine (24:0), Lysopc A C24 [extracellular]
   Genes: ABCB4 or ATP8B1 or ATP8B2 or ABCA1 or ATP10A
   Evidence: PMID 9070263, 11355874, 25947375 Closed in the default model.

3859. Transport of 1-Lignocericylglycerophosphocholine (24:0), Lysopc A C24, Vescicular (MAR11675), EC 3.6.3.44, 3.6.3.1
   1-Lignocericylglycerophosphocholine (24:0), Lysopc A C24 [extracellular] => 1-Lignocericylglycerophosphocholine (24:0), Lysopc A C24 [cytosol]
   Evidence: PMID 10856719 Closed in the default model.

3860. Transport of 1-Oleoylglycerophosphocholine (Delta 9) (MAR11610), EC 3.6.3.44, 3.6.3.1
   ATP [cytosol] + H2O [cytosol] + 1-Oleoylglycerophosphocholine (Delta 9) [cytosol] => ADP [cytosol] + H+ [cytosol] + Pi [cytosol] + 1-Oleoylglycerophosphocholine (Delta 9) [extracellular]
   Genes: ABCB4 or ATP8B1 or ATP8B2 or ABCA1 or ATP10A
   Evidence: PMID 9070263, 11355874, 25947375 Closed in the default model.

3861. Transport of 1-Oleoylglycerophosphocholine (Delta 9), Vescicular (MAR11676), EC 3.6.3.44, 3.6.3.1
   1-Oleoylglycerophosphocholine (Delta 9) [extracellular] => 1-Oleoylglycerophosphocholine (Delta 9) [cytosol]
   Evidence: PMID 10856719 Closed in the default model.

3862. Transport of 1-Palmitoleoylglycerophosphocholine (Delta 9) (MAR11611), EC 3.6.3.44, 3.6.3.1
   ATP [cytosol] + H2O [cytosol] + 1-Palmitoleoylglycerophosphocholine (Delta 9) [cytosol] => ADP [cytosol] + H+ [cytosol] + Pi [cytosol] + 1-Palmitoleoylglycerophosphocholine (Delta 9) [extracellular]
   Genes: ABCB4 or ATP8B1 or ATP8B2 or ABCA1 or ATP10A
   Evidence: PMID 9070263, 11355874, 25947375 Closed in the default model.

3863. Transport of 1-Palmitoleoylglycerophosphocholine (Delta 9), Vescicular (MAR11678), EC 3.6.3.44, 3.6.3.1
   1-Palmitoleoylglycerophosphocholine (Delta 9) [extracellular] => 1-Palmitoleoylglycerophosphocholine (Delta 9) [cytosol]
   Evidence: PMID 10856719 Closed in the default model.

3864. Transport of 1-Stearoylglycerophosphocholine (MAR11612), EC 3.6.3.44, 3.6.3.1
   ATP [cytosol] + H2O [cytosol] + 1-Stearoylglycerophosphocholine [cytosol] => ADP [cytosol] + H+ [cytosol] + Pi [cytosol] + 1-Stearoylglycerophosphocholine [extracellular]
   Genes: ABCB4 or ATP8B1 or ATP8B2 or ABCA1 or ATP10A
   Evidence: PMID 9070263, 11355874, 25947375 Closed in the default model.

3865. Transport of 1-Stearoylglycerophosphocholine, Vescicular (MAR11679), EC 3.6.3.44, 3.6.3.1
   1-Stearoylglycerophosphocholine [extracellular] => 1-Stearoylglycerophosphocholine [cytosol]
   Evidence: PMID 10856719 Closed in the default model.

3866. Transport of 1-Didecanoylglycerophosphoethanolamine (C12:0 Pe) (MAR11613), EC 3.6.3.1
   ATP [cytosol] + H2O [cytosol] + 1-Didecanoylglycerophosphoethanolamine (C12:0 Pe) [cytosol] => ADP [cytosol] + H+ [cytosol] + Pi [cytosol] + 1-Didecanoylglycerophosphoethanolamine (C12:0 Pe) [extracellular]
   Genes: ATP11A or ATP11C
   Evidence: PMID 25947375 Closed in the default model.

3867. Transport of 1-Didecanoylglycerophosphoethanolamine (C12:0 Pe), Vescicular (MAR11680), EC 3.6.3.44, 3.6.3.1
   1-Didecanoylglycerophosphoethanolamine (C12:0 Pe) [extracellular] => 1-Didecanoylglycerophosphoethanolamine (C12:0 Pe) [cytosol]
   Evidence: PMID 10856719 Closed in the default model.

3868. Transport of 1-Tridecanoylglycerophosphoethanolamine (C13:0 Pe) (MAR11614), EC 3.6.3.1
   ATP [cytosol] + H2O [cytosol] + 1-Tridecanoylglycerophosphoethanolamine (C13:0 Pe) [cytosol] => ADP [cytosol] + H+ [cytosol] + Pi [cytosol] + 1-Tridecanoylglycerophosphoethanolamine (C13:0 Pe) [extracellular]
   Genes: ATP11A or ATP11C
   Evidence: PMID 25947375 Closed in the default model.

3869. Transport of 1-Tridecanoylglycerophosphoethanolamine (C13:0 Pe), Vescicular (MAR11681), EC 3.6.3.44, 3.6.3.1
   1-Tridecanoylglycerophosphoethanolamine (C13:0 Pe) [extracellular] => 1-Tridecanoylglycerophosphoethanolamine (C13:0 Pe) [cytosol]
   Evidence: PMID 10856719 Closed in the default model.

3870. Transport of 1-Myristoylglycerophosphoethanolamine (C14:0 Pe) (MAR11615), EC 3.6.3.1
   ATP [cytosol] + H2O [cytosol] + 1-Myristoylglycerophosphoethanolamine (C14:0 Pe) [cytosol] => ADP [cytosol] + H+ [cytosol] + Pi [cytosol] + 1-Myristoylglycerophosphoethanolamine (C14:0 Pe) [extracellular]
   Genes: ATP11A or ATP11C
   Evidence: PMID 25947375 Closed in the default model.

3871. Transport of 1-Myristoylglycerophosphoethanolamine (C14:0 Pe), Vescicular (MAR11682), EC 3.6.3.44, 3.6.3.1
   1-Myristoylglycerophosphoethanolamine (C14:0 Pe) [extracellular] => 1-Myristoylglycerophosphoethanolamine (C14:0 Pe) [cytosol]
   Evidence: PMID 10856719 Closed in the default model.

3872. Transport of 1-Pentadecanoylglycerophosphoethanolamine (C15:0 Pe) (MAR11616), EC 3.6.3.1
   ATP [cytosol] + H2O [cytosol] + 1-Pentadecanoylglycerophosphoethanolamine (C15:0 Pe) [cytosol] => ADP [cytosol] + H+ [cytosol] + Pi [cytosol] + 1-Pentadecanoylglycerophosphoethanolamine (C15:0 Pe) [extracellular]
   Genes: ATP11A or ATP11C
   Evidence: PMID 25947375 Closed in the default model.

3873. Transport of 1-Pentadecanoylglycerophosphoethanolamine (C15:0 Pe), Vescicular (MAR11683), EC 3.6.3.44, 3.6.3.1
   1-Pentadecanoylglycerophosphoethanolamine (C15:0 Pe) [extracellular] => 1-Pentadecanoylglycerophosphoethanolamine (C15:0 Pe) [cytosol]
   Evidence: PMID 10856719 Closed in the default model.

3874. Transport of 1-Hexadecenoylglycerophosphoethanolamine (C16:1 Pe, Delta 9) (MAR11617), EC 3.6.3.1
   ATP [cytosol] + H2O [cytosol] + 1-Hexadecenoylglycerophosphoethanolamine (C16:1 Pe, Delta 9) [cytosol] => ADP [cytosol] + H+ [cytosol] + Pi [cytosol] + 1-Hexadecenoylglycerophosphoethanolamine (C16:1 Pe, Delta 9) [extracellular]
   Genes: ATP11A or ATP11C
   Evidence: PMID 25947375 Closed in the default model.

3875. Transport of 1-Hexadecenoylglycerophosphoethanolamine (C16:1 Pe, Delta 9), Vescicular (MAR11684), EC 3.6.3.44, 3.6.3.1
   1-Hexadecenoylglycerophosphoethanolamine (C16:1 Pe, Delta 9) [extracellular] => 1-Hexadecenoylglycerophosphoethanolamine (C16:1 Pe, Delta 9) [cytosol]
   Evidence: PMID 10856719 Closed in the default model.

3876. Transport of 1-Heptadecanoylglycerophosphoethanolamine (C17:0 Pe) (MAR11618), EC 3.6.3.1
   ATP [cytosol] + H2O [cytosol] + 1-Heptadecanoylglycerophosphoethanolamine (C17:0 Pe) [cytosol] => ADP [cytosol] + H+ [cytosol] + Pi [cytosol] + 1-Heptadecanoylglycerophosphoethanolamine (C17:0 Pe) [extracellular]
   Genes: ATP11A or ATP11C
   Evidence: PMID 25947375 Closed in the default model.

3877. Transport of 1-Heptadecanoylglycerophosphoethanolamine (C17:0 Pe), Vescicular (MAR11685), EC 3.6.3.44, 3.6.3.1
   1-Heptadecanoylglycerophosphoethanolamine (C17:0 Pe) [extracellular] => 1-Heptadecanoylglycerophosphoethanolamine (C17:0 Pe) [cytosol]
   Evidence: PMID 10856719 Closed in the default model.

3878. 1-Eicosatrienoylglycerophosphoethanolamine (Delta 11, 14, 17), Lpe (20:3) (MAR11619), EC 3.6.3.1
   ATP [cytosol] + H2O [cytosol] + 1-Eicosatrienoylglycerophosphoethanolamine (Delta 11, 14, 17), Lpe (20:3) [cytosol] => ADP [cytosol] + H+ [cytosol] + Pi [cytosol] + 1-Eicosatrienoylglycerophosphoethanolamine (Delta 11, 14, 17), Lpe (20:3) [extracellular]
   Genes: ATP11A or ATP11C
   Evidence: PMID 25947375 Closed in the default model.

3879. 1-Eicosatrienoylglycerophosphoethanolamine (Delta 11, 14, 17), Lpe (20:3), Vescicular (MAR11686), EC 3.6.3.44, 3.6.3.1
   1-Eicosatrienoylglycerophosphoethanolamine (Delta 11, 14, 17), Lpe (20:3) [extracellular] => 1-Eicosatrienoylglycerophosphoethanolamine (Delta 11, 14, 17), Lpe (20:3) [cytosol]
   Evidence: PMID 10856719 Closed in the default model.

3880. Transport of 1-Docosahexenoylglyceroethanolamine (Delta 4, 7, 10, 13, 16, 19), Lpe (22:6) (MAR11620), EC 3.6.3.1
   ATP [cytosol] + H2O [cytosol] + 1-Docosahexenoylglyceroethanolamine (Delta 4, 7, 10, 13, 16, 19), Lpe (22:6) [cytosol] => ADP [cytosol] + H+ [cytosol] + Pi [cytosol] + 1-Docosahexenoylglyceroethanolamine (Delta 4, 7, 10, 13, 16, 19), Lpe (22:6) [extracellular]
   Genes: ATP11A or ATP11C
   Evidence: PMID 25947375 Closed in the default model.

3881. Transport of 1-Docosahexenoylglyceroethanolamine (Delta 4, 7, 10, 13, 16, 19), Lpe (22:6), Vescicular (MAR11687), EC 3.6.3.44, 3.6.3.1
   1-Docosahexenoylglyceroethanolamine (Delta 4, 7, 10, 13, 16, 19), Lpe (22:6) [extracellular] => 1-Docosahexenoylglyceroethanolamine (Delta 4, 7, 10, 13, 16, 19), Lpe (22:6) [cytosol]
   Evidence: PMID 10856719 Closed in the default model.

3882. Transport of 2-Linoleoylglycerophosphoethanolamine (MAR11621), EC 3.6.3.1
   ATP [cytosol] + H2O [cytosol] + 2-Linoleoylglycerophosphoethanolamine [cytosol] => ADP [cytosol] + H+ [cytosol] + Pi [cytosol] + 2-Linoleoylglycerophosphoethanolamine [extracellular]
   Genes: ATP11A or ATP11C
   Evidence: PMID 25947375 Closed in the default model.

3883. Transport of 2-Linoleoylglycerophosphoethanolamine, Vescicular (MAR11688), EC 3.6.3.44, 3.6.3.1
   2-Linoleoylglycerophosphoethanolamine [extracellular] => 2-Linoleoylglycerophosphoethanolamine [cytosol]
   Evidence: PMID 10856719 Closed in the default model.

3884. Transport of 1-Arachidonoyl-Sn-Glycero-3-Phosphoethanolamine (MAR11622), EC 3.6.3.1
   ATP [cytosol] + H2O [cytosol] + 1-Arachidonoyl-Sn-Glycero-3-Phosphoethanolamine [cytosol] => ADP [cytosol] + H+ [cytosol] + Pi [cytosol] + 1-Arachidonoyl-Sn-Glycero-3-Phosphoethanolamine [extracellular]
   Genes: ATP11A or ATP11C
   Evidence: PMID 25947375 Closed in the default model.

3885. Transport of 1-Arachidonoyl-Sn-Glycero-3-Phosphoethanolamine, Vescicular (MAR11689), EC 3.6.3.44, 3.6.3.1
   1-Arachidonoyl-Sn-Glycero-3-Phosphoethanolamine [extracellular] => 1-Arachidonoyl-Sn-Glycero-3-Phosphoethanolamine [cytosol]
   Evidence: PMID 10856719 Closed in the default model.

3886. Transport of 1-Dihomo-Linolenoylglycerophosphoethanolamine (20:3, Delta 8, 11, 14) (MAR11623), EC 3.6.3.1
   ATP [cytosol] + H2O [cytosol] + 1-Dihomo-Linolenoylglycerophosphoethanolamine (20:3, Delta 8, 11, 14) [cytosol] => ADP [cytosol] + H+ [cytosol] + Pi [cytosol] + 1-Dihomo-Linolenoylglycerophosphoethanolamine (20:3, Delta 8, 11, 14) [extracellular]
   Genes: ATP11A or ATP11C
   Evidence: PMID 25947375 Closed in the default model.

3887. Transport of 1-Dihomo-Linolenoylglycerophosphoethanolamine (20:3, Delta 8, 11, 14), Vescicular (MAR11690), EC 3.6.3.44, 3.6.3.1
   1-Dihomo-Linolenoylglycerophosphoethanolamine (20:3, Delta 8, 11, 14) [extracellular] => 1-Dihomo-Linolenoylglycerophosphoethanolamine (20:3, Delta 8, 11, 14) [cytosol]
   Evidence: PMID 10856719 Closed in the default model.

3888. Transport of 1-Linoleoylglycerophosphoethanolamine (Delta 9, 12) (MAR11624), EC 3.6.3.1
   ATP [cytosol] + H2O [cytosol] + 1-Linoleoylglycerophosphoethanolamine (Delta 9,12) [cytosol] => ADP [cytosol] + H+ [cytosol] + Pi [cytosol] + 1-Linoleoylglycerophosphoethanolamine (Delta 9,12) [extracellular]
   Genes: ATP11A or ATP11C
   Evidence: PMID 25947375 Closed in the default model.

3889. Transport of 1-Linoleoylglycerophosphoethanolamine (Delta 9, 12), Vescicular (MAR11691), EC 3.6.3.44, 3.6.3.1
   1-Linoleoylglycerophosphoethanolamine (Delta 9,12) [extracellular] => 1-Linoleoylglycerophosphoethanolamine (Delta 9,12) [cytosol]
   Evidence: PMID 10856719 Closed in the default model.

3890. Transport of 1-Palmitoylglycerophosphoethanolamine (MAR11625), EC 3.6.3.1
   ATP [cytosol] + H2O [cytosol] + 1-Palmitoylglycerophosphoethanolamine [cytosol] => ADP [cytosol] + H+ [cytosol] + Pi [cytosol] + 1-Palmitoylglycerophosphoethanolamine [extracellular]
   Genes: ATP11A or ATP11C
   Evidence: PMID 25947375 Closed in the default model.

3891. Transport of 1-Palmitoylglycerophosphoethanolamine, Vescicular (MAR11693), EC 3.6.3.1
   1-Palmitoylglycerophosphoethanolamine [extracellular] => 1-Palmitoylglycerophosphoethanolamine [cytosol]
   Evidence: PMID 10856719 Closed in the default model.

3892. Transport of 1-Oleoylglycerophosphoethanolamine (Delta 9) (MAR11626), EC 3.6.3.1
   ATP [cytosol] + H2O [cytosol] + 1-Oleoylglycerophosphoethanolamine (Delta 9) [cytosol] => ADP [cytosol] + H+ [cytosol] + Pi [cytosol] + 1-Oleoylglycerophosphoethanolamine (Delta 9) [extracellular]
   Genes: ATP11A or ATP11C
   Evidence: PMID 25947375 Closed in the default model.

3893. Transport of 1-Oleoylglycerophosphoethanolamine (Delta 9), Vescicular (MAR11692), EC 3.6.3.1
   1-Oleoylglycerophosphoethanolamine (Delta 9) [extracellular] => 1-Oleoylglycerophosphoethanolamine (Delta 9) [cytosol]
   Evidence: PMID 10856719 Closed in the default model.

3894. Transport of 1-Palmitoylglycerophosphocholine (MAR11627), EC 3.6.3.44, 3.6.3.1
   ATP [cytosol] + H2O [cytosol] + 1-Palmitoylglycerophosphocholine [cytosol] => ADP [cytosol] + H+ [cytosol] + Pi [cytosol] + 1-Palmitoylglycerophosphocholine [extracellular]
   Genes: ABCB4 or ATP8B1 or ATP8B2 or ABCA1 or ATP10A
   Evidence: PMID 9070263, 11355874, 25947375 Closed in the default model.

3895. Transport of 1-Palmitoylglycerophosphocholine, Vescicular (MAR11677), EC 3.6.3.44, 3.6.3.1
   1-Palmitoylglycerophosphocholine [extracellular] => 1-Palmitoylglycerophosphocholine [cytosol]
   Evidence: PMID 10856719 Closed in the default model.

3896. Transport of 1-Stearoylglycerophosphoethanolamine (MAR11628), EC 3.6.3.1
   ATP [cytosol] + H2O [cytosol] + 1-Stearoylglycerophosphoethanolamine [cytosol] => ADP [cytosol] + H+ [cytosol] + Pi [cytosol] + 1-Stearoylglycerophosphoethanolamine [extracellular]
   Genes: ATP11A or ATP11C
   Evidence: PMID 25947375 Closed in the default model.

3897. Transport of 1-Stearoylglycerophosphoethanolamine, Vescicular (MAR11694), EC 3.6.3.1
   1-Stearoylglycerophosphoethanolamine [extracellular] => 1-Stearoylglycerophosphoethanolamine [cytosol]
   Evidence: PMID 10856719 Closed in the default model.

3898. Transport of Sphingomyelin (D18:0/24:1) (MAR11630)
   Sm (D18:0/24:1), Sphingomyelin [cytosol] => Sm (D18:0/24:1), Sphingomyelin [extracellular] Closed in the default model.

3899. Transport of Sphingomyelin (D18:0/24:1) Vescicular Transport (MAR11697), EC 3.6.3.1
   Sm (D18:0/24:1), Sphingomyelin [extracellular] => Sm (D18:0/24:1), Sphingomyelin [cytosol]
   Evidence: PMID 11581500, 10856719 Closed in the default model.

3900. Transport of Sphingomyelin (D18:0/24:1), Active Transport (MAR11696), EC 3.6.3.44
   ATP [cytosol] + H2O [cytosol] + Sm (D18:0/24:1), Sphingomyelin [cytosol] => ADP [cytosol] + H+ [cytosol] + Pi [cytosol] + Sm (D18:0/24:1), Sphingomyelin [extracellular]
   Genes: ABCB1 or ABCC1 Closed in the default model.

3901. Transport of Sphingomyelin (D18:1/14:0) (MAR11631)
   Sm (D18:1/14:0), Sphingomyelin [cytosol] => Sm (D18:1/14:0), Sphingomyelin [extracellular] Closed in the default model.

3902. Transport of Sphingomyelin (D18:1/14:0), Vescicular Transport (MAR11699), EC 3.6.3.1
   Sm (D18:1/14:0), Sphingomyelin [extracellular] => Sm (D18:1/14:0), Sphingomyelin [cytosol]
   Evidence: PMID 11581500, 10856719 Closed in the default model.

3903. Transport of Sphingomyelin (D18:1/14:0), Active Transport (MAR11698), EC 3.6.3.44
   ATP [cytosol] + H2O [cytosol] + Sm (D18:1/14:0), Sphingomyelin [cytosol] => ADP [cytosol] + H+ [cytosol] + Pi [cytosol] + Sm (D18:1/14:0), Sphingomyelin [extracellular]
   Genes: ABCB1 or ABCC1 Closed in the default model.

3904. Transport of Sphingomyelin (D18:1/15:0) (MAR11632)
   Sm (D18:1/15:0), Sphingomyelin [cytosol] => Sm (D18:1/15:0), Sphingomyelin [extracellular] Closed in the default model.

3905. Transport of Sphingomyelin (D18:1/15:0), Vescicular Transport (MAR11701), EC 3.6.3.1
   Sm (D18:1/15:0), Sphingomyelin [extracellular] => Sm (D18:1/15:0), Sphingomyelin [cytosol]
   Evidence: PMID 11581500, 10856719 Closed in the default model.

3906. Transport of Sphingomyelin (D18:1/15:0), Active Transport (MAR11700), EC 3.6.3.44
   ATP [cytosol] + H2O [cytosol] + Sm (D18:1/15:0), Sphingomyelin [cytosol] => ADP [cytosol] + H+ [cytosol] + Pi [cytosol] + Sm (D18:1/15:0), Sphingomyelin [extracellular]
   Genes: ABCB1 or ABCC1 Closed in the default model.

3907. Transport of Sphingomyelin (D18:1/16:0) (MAR11633)
   Sm (D18:1/16:0), Sphingomyelin [cytosol] => Sm (D18:1/16:0), Sphingomyelin [extracellular] Closed in the default model.

3908. Transport of Sphingomyelin (D18:1/16:0), Vescicular Transport (MAR11703), EC 3.6.3.1
   Sm (D18:1/16:0), Sphingomyelin [extracellular] => Sm (D18:1/16:0), Sphingomyelin [cytosol]
   Evidence: PMID 11581500, 10856719 Closed in the default model.

3909. Transport of Sphingomyelin (D18:1/16:0), Active Transport (MAR11702), EC 3.6.3.44
   ATP [cytosol] + H2O [cytosol] + Sm (D18:1/16:0), Sphingomyelin [cytosol] => ADP [cytosol] + H+ [cytosol] + Pi [cytosol] + Sm (D18:1/16:0), Sphingomyelin [extracellular]
   Genes: ABCB1 or ABCC1 Closed in the default model.

3910. Transport of Sphingomyelin (D18:1/16:1) (MAR11634)
   Sm (D18:1/16:1), Sphingomyelin [cytosol] => Sm (D18:1/16:1), Sphingomyelin [extracellular] Closed in the default model.

3911. Transport of Sphingomyelin (D18:1/16:1), Vescicular Transport (MAR11705), EC 3.6.3.1
   Sm (D18:1/16:1), Sphingomyelin [extracellular] => Sm (D18:1/16:1), Sphingomyelin [cytosol]
   Evidence: PMID 11581500, 10856719 Closed in the default model.

3912. Transport of Sphingomyelin (D18:1/16:1), Active Transport (MAR11704), EC 3.6.3.44
   ATP [cytosol] + H2O [cytosol] + Sm (D18:1/16:1), Sphingomyelin [cytosol] => ADP [cytosol] + H+ [cytosol] + Pi [cytosol] + Sm (D18:1/16:1), Sphingomyelin [extracellular]
   Genes: ABCB1 or ABCC1 Closed in the default model.

3913. Transport of Sphingomyelin (D18:1/17:0) (MAR11635), EC 2.3.1.13
   Sm (D18:1/17:0), Sphingomyelin [cytosol] => Sm (D18:1/17:0), Sphingomyelin [extracellular] Closed in the default model.

3914. Transport of Sphingomyelin (D18:1/17:0), Vescicular (MAR11707), EC 3.6.3.1
   Sm (D18:1/17:0), Sphingomyelin [extracellular] => Sm (D18:1/17:0), Sphingomyelin [cytosol]
   Evidence: PMID 11581500, 10856719 Closed in the default model.

3915. Transport of Sphingomyelin (D18:1/17:0), Active (MAR11706), EC 3.6.3.44
   ATP [cytosol] + H2O [cytosol] + Sm (D18:1/17:0), Sphingomyelin [cytosol] => ADP [cytosol] + H+ [cytosol] + Pi [cytosol] + Sm (D18:1/17:0), Sphingomyelin [extracellular]
   Genes: ABCB1 or ABCC1 Closed in the default model.

3916. Transport of Sphingomyelin (D18:1/18:0) (MAR11636)
   Sm (D18:1/18:0), Sphingomyelin [cytosol] => Sm (D18:1/18:0), Sphingomyelin [extracellular] Closed in the default model.

3917. Transport of Sphingomyelin (D18:1/18:0), Vescicular (MAR11709)
   Sm (D18:1/18:0), Sphingomyelin [extracellular] => Sm (D18:1/18:0), Sphingomyelin [cytosol]
   Evidence: PMID 11581500, 10856719 Closed in the default model.

3918. Transport of Sphingomyelin (D18:1/18:0), Active (MAR11708), EC 3.6.3.44
   ATP [cytosol] + H2O [cytosol] + Sm (D18:1/18:0), Sphingomyelin [cytosol] => ADP [cytosol] + H+ [cytosol] + Pi [cytosol] + Sm (D18:1/18:0), Sphingomyelin [extracellular]
   Genes: ABCB1 or ABCC1 Closed in the default model.